One subsystem of AGORA2 Prevotella oris C735, a genome-scale metabolic model of Prevotella oris C735, version 2.01: 10 reactions and 9 genes.
Reactions are grouped by the subsystem they have in other AGORA2 strains.

1. arabinose-5-phosphate isomerase, EC 5.3.1.13
   D-ribulose 5-phosphate(2-) <-> D-Arabinose 5-phosphate  (cytoplasm)
   Genes: HMPREF0665_RS02785

2. L-arabinose isomerase, EC 5.3.1.4
   L-arabinose <-> L-Ribulose  (cytoplasm)
   Genes: HMPREF0665_RS01510

3. glucuronate isomerase (D-glucuronate), EC 5.3.1.12
   D-glucuronate <-> D-Fructuronate  (cytoplasm)
   Genes: HMPREF0665_RS02275

4. Mannonate oxidoreductase, EC 1.1.1.57
   D-Mannonate + NAD+ <-> D-Fructuronate + H+ + NADH  (cytoplasm)
   Genes: HMPREF0665_RS05495

5. glucuronate isomerase (D-galacturonate), EC 5.3.1.12
   D-Galacturonate <-> D-Tagaturonate  (cytoplasm)
   Genes: HMPREF0665_RS02275

6. tagaturonate reductase, EC 1.1.1.58
   D-Altronate + NAD+ <-> H+ + NADH + D-Tagaturonate  (cytoplasm)
   Genes: HMPREF0665_RS01695

7. D-mannonate hydrolyase, EC 4.2.1.8
   D-Mannonate -> 2-Dehydro-3-deoxy-D-gluconate + H2O  (cytoplasm)
   Genes: HMPREF0665_RS05500

8. 2-dehydro-3-deoxygluconokinase, EC 2.7.1.178, 2.7.1.45
   2-Dehydro-3-deoxy-D-gluconate + ATP -> 2-Dehydro-3-deoxy-D-gluconate 6-phosphate + ADP + H+  (cytoplasm)
   Genes: HMPREF0665_RS09085 or HMPREF0665_RS01365

9. L-ribulose-phosphate 4-epimerase, EC 5.1.3.4
   L-Ribulose 5-phosphate <-> D-xylulose 5-phosphate(2-)  (cytoplasm)
   Genes: HMPREF0665_RS01505

10. xylose isomerase, EC 5.3.1.5
   aldehydo-D-xylose <-> D-xylulose  (cytoplasm)

Genes: HMPREF0665_RS02785, HMPREF0665_RS01510, HMPREF0665_RS09085, HMPREF0665_RS01365, HMPREF0665_RS02275, HMPREF0665_RS05495, HMPREF0665_RS05500, HMPREF0665_RS01505, HMPREF0665_RS01695

Subsystem: Pentose and glucuronate interconversions